Alanine, aspartate and glutamate metabolism in Clostridiales bacterium UBA4224 (metagenomic species pangenome msp_0450)
Subsystem of Gut microbiome atlas model msp_0450, a genome-scale metabolic model of Clostridiales bacterium UBA4224 (metagenomic species pangenome msp_0450). It holds 15 reactions.
The model file names no subsystems; reactions are grouped by the subsystem or pathway that their identifiers have in BiGG, VMH, KEGG or MetaCyc, so a group may be only a fragment of its pathway.

- H2O + 2-Oxoglutaramate => NH3 + 2-Oxoglutarate in the cytosol. 2-Oxoglutaramate amidohydrolase (EC 3.5.1.3), no gene assigned.
- NADPH + 2-Oxoglutarate + L-Glutamine + H+ => NADP + 2 L-Glutamate in the cytosol. L-Glutamate:NADP+ oxidoreductase (transaminating) (EC 1.4.1.13), no gene assigned.
- ATP + NH3 + L-Glutamate => ADP + Phosphate + L-Glutamine + H+ in the cytosol. L-Glutamate:ammonia ligase (ADP-forming) (EC 6.3.1.2), no gene assigned.
- H2O + L-Glutamine => NH3 + L-Glutamate in the cytosol. L-Glutamine amidohydrolase (EC 3.5.1.2, 3.5.1.38, 6.3.5.5), no gene assigned.
- L-Glutamate + H+ => CO2 + GABA in the cytosol. L-Glutamate 1-carboxy-lyase (EC 4.1.1.15, 4.1.1.19), no gene assigned.
- 2-Oxoglutarate + GABA <=> L-Glutamate + 4-Oxobutanoate in the cytosol. 4-Aminobutanoate:2-oxoglutarate aminotransferase (EC 2.6.1.19), no gene assigned.
- 2-Oxoglutarate + L-Aspartate <=> L-Glutamate + Oxaloacetate in the cytosol. L-Aspartate:2-oxoglutarate aminotransferase (EC 2.6.1.1), no gene assigned.
- H2O + ATP + L-Aspartate + L-Glutamine => PPi + AMP + L-Glutamate + L-Asparagine in the cytosol. L-aspartate:L-glutamine amido-ligase (AMP-forming) (EC 6.3.5.4), no gene assigned.
- H2O + L-Asparagine => NH3 + L-Aspartate in the cytosol. L-Asparagine amidohydrolase (EC 3.5.1.1, 3.5.1.38), no gene assigned.
- H2O + O2 + L-Aspartate => NH3 + H2O2 + Oxaloacetate in the cytosol. L-Aspartic acid:oxygen oxidoreductase (deaminating) (EC 1.4.3.2, 1.4.3.16), no gene assigned.
- ATP + L-Aspartate + Citrulline <=> PPi + AMP + L-Argininosuccinate in the cytosol. L-Citrulline:L-aspartate ligase (AMP-forming) (EC 6.3.4.5), no gene assigned.
- L-Argininosuccinate => L-Arginine + Fumarate in the cytosol. N-(L-Argininosuccinate) arginie-lyase (EC 4.3.2.1), no gene assigned.
- L-Glutamine + D-fructose-6-phosphate => L-Glutamate + D-Glucosamine phosphate in the cytosol. L-Glutamine:D-fructose-6-phosphate aminotransferase (hexose (EC 2.6.1.16), no gene assigned.
- NADPH + NH3 + 2-Oxoglutarate + H+ => H2O + NADP + L-Glutamate in the cytosol. L-Glutamate:NADP+ oxidoreductase (deaminating) (EC 1.4.1.3, 1.4.1.4), no gene assigned.
- H2O + 2-Oxosuccinamate => NH3 + Oxaloacetate in the cytosol. 2-Oxosuccinamate amidohydrolase (EC 3.5.1.3), no gene assigned.